Histidine metabolism in an organism or community that the file does not name
Subsystem of 100_or_mb1_mdr_rdr_dp_mb2_lib_bz_fix (JorgeAEP/JorgeEspejel_MasterThesis), a genome-scale metabolic model of an organism or community that the file does not name. It holds 16 reactions and 16 genes.
The model file names no subsystems; reactions are grouped by the subsystem or pathway that their identifiers have in BiGG, VMH, KEGG or MetaCyc, so a group may be only a fragment of its pathway.

- Allantoate + H2O ⇌ (-)-Ureidoglycolate + Urea in the cytosol. Allantoate amidinohydrolase  reversible (EC 3.5.3.4), no gene assigned.
- L-Aspartate + CO2 + Ammonium ⇌ N-Carbamoyl-L-aspartate + H2O + 2 H+ in the cytosol. ASLP, no gene assigned.
- ATP + Alpha-D-Ribose 5-phosphate ⇌ AMP + H+ + 5-Phospho-alpha-D-ribose 1-diphosphate in the cytosol. Phosphoribosylpyrophosphate synthetase (EC 2.7.6.1), encoded by DNMBOK_00269 or DNMBOK_00640.
- ATP + 5-Phospho-alpha-D-ribose 1-diphosphate → Diphosphate + 1-(5-Phosphoribosyl)-ATP in the cytosol. ATP phosphoribosyltransferase (EC 2.4.2.17), encoded by DNMBOK_03057.
- H2O + 1-(5-Phosphoribosyl)-ATP → H+ + Diphosphate + 1-(5-Phosphoribosyl)-AMP in the cytosol. Phosphoribosyl-ATP pyrophosphatase (EC 3.6.1.31), encoded by DNMBOK_02200 or DNMBOK_03058 or DNMBOK_03066.
- H2O + 1-(5-Phosphoribosyl)-AMP → 1-(5-Phosphoribosyl)-5-[(5-phosphoribosylamino)methylideneamino]imidazole-4-carboxamide in the cytosol. Phosphoribosyl-AMP cyclohydrolase (EC 3.5.4.19), encoded by DNMBOK_03058 or DNMBOK_03066.
- 1-(5-Phosphoribosyl)-5-[(5-phosphoribosylamino)methylideneamino]imidazole-4-carboxamide ⇌ 5-[(5-phospho-1-deoxyribulos-1-ylamino)methylideneamino]-1-(5-phosphoribosyl)imidazole-4-carboxamide in the cytosol. 1-(5-phosphoribosyl)-5-[(5-phosphoribosylamino)methylideneamino)imidazole-4-carboxamide isomerase (EC 5.3.1.16), encoded by DNMBOK_03063.
- L-Glutamine + 5-[(5-phospho-1-deoxyribulos-1-ylamino)methylideneamino]-1-(5-phosphoribosyl)imidazole-4-carboxamide → 5-Amino-1-(5-Phospho-D-ribosyl)imidazole-4-carboxamide + D-erythro-1-(Imidazol-4-yl)glycerol 3-phosphate + L-Glutamate + H+ in the cytosol. Imidazole-glycerol-3-phosphate synthase (EC 2.4.2.-, 4.1.3.-), encoded by DNMBOK_03062 or DNMBOK_03064.
- D-erythro-1-(Imidazol-4-yl)glycerol 3-phosphate → H2O + 3-(Imidazol-4-yl)-2-oxopropyl phosphate in the cytosol. Imidazoleglycerol-phosphate dehydratase (EC 4.2.1.19), encoded by DNMBOK_03060.
- L-Glutamate + 3-(Imidazol-4-yl)-2-oxopropyl phosphate → 2-Oxoglutarate + L-Histidinol phosphate in the cytosol. Histidinol-phosphate transaminase (EC 2.6.1.9), encoded by DNMBOK_03059 or DNMBOK_04862.
- H2O + L-Histidinol phosphate → L-Histidinol + Phosphate in the cytosol. Histidinol-phosphatase (EC 3.1.3.15), encoded by DNMBOK_03060.
- H2O + L-Histidinol + 2 Nicotinamide adenine dinucleotide → 3 H+ + L-Histidine + 2 Nicotinamide adenine dinucleotide - reduced in the cytosol. Histidinol dehydrogenase (EC 1.1.1.23), encoded by DNMBOK_03058.
- L-Histidine → Ammonium + Urocanate in the cytosol. Histidase r (EC 4.3.1.3), encoded by DNMBOK_02249.
- H2O + Urocanate → 4-Imidazolone-5-propanoate in the cytosol. Urocanase (EC 4.2.1.49), encoded by DNMBOK_01523.
- 4-Imidazolone-5-propanoate + H2O → N-Formimidoyl-L-glutamate in the cytosol. Imidazolonepropionase (EC 3.5.2.7), encoded by DNMBOK_03945.
- N-Formimidoyl-L-glutamate + H2O → Formamide + L-Glutamate in the cytosol. Formimidoylglutamase (EC 3.5.3.8), encoded by DNMBOK_03947.

Genes: DNMBOK_03057, DNMBOK_03947, DNMBOK_02249, DNMBOK_03058, DNMBOK_03060, DNMBOK_03059, DNMBOK_04862, DNMBOK_03062, DNMBOK_03064, DNMBOK_03945, DNMBOK_03066, DNMBOK_02200, DNMBOK_03063, DNMBOK_00269, DNMBOK_00640, DNMBOK_01523